One subsystem of Chryseobacterium_0 (cgj-tang/MAMBO_MCMC_run), a genome-scale metabolic model of an organism or community that the file does not name: 32 reactions and 23 genes.
The model file names no subsystems; reactions are grouped by the subsystem or pathway that their identifiers have in BiGG, VMH, KEGG or MetaCyc, so a group may be only a fragment of its pathway.

1. (3R)-3-Hydroxybutanoyl-[acyl-carrier-protein] hydro-lyase, EC 2.3.1.85, 2.3.1.86, 4.2.1.58
   D-3-Hydroxyhexanoyl-[acp] <-> H2O + (2E)-Hexenoyl-[acp]  (cytosol_0)
   Genes: kb|g.1984.peg.1676

2. Hexanoyl-[acyl-carrier protein]:malonyl-CoA, EC 1.3.1.9, 2.3.1.86
   NADH + H+ + (2E)-Hexenoyl-[acp] -> NAD + Hexanoyl-ACP  (cytosol_0)
   Genes: kb|g.1984.peg.2686

3. hexanoyl-[acyl-carrier protein]:malonyl-[acyl-carrier-protein], EC 2.3.1.179, 2.3.1.180, 2.3.1.41
   H+ + Hexanoyl-ACP + Malonyl-acyl-carrierprotein- -> CO2 + 3-oxooctanoyl-acp + ACP  (cytosol_0)
   Genes: (((kb|g.1984.peg.2869) or (kb|g.1984.peg.2514) or (kb|g.1984.peg.3907)) and ((kb|g.1984.peg.652) or (kb|g.1984.peg.3601) or (kb|g.1984.peg.4537) or (kb|g.1984.peg.4669))) or (kb|g.1984.peg.4059)

4. (3R)-3-Hydroxyoctanoyl-[acyl-carrier-protein]:NADP+ oxidoreductase, EC 1.1.1.100, 2.3.1.85, 2.3.1.86
   NADP + (R)-3-Hydroxyoctanoyl-[acyl-carrier protein] <-> NADPH + H+ + 3-oxooctanoyl-acp  (cytosol_0)
   Genes: (kb|g.1984.peg.3536) or (kb|g.1984.peg.2484) or (kb|g.1984.peg.4288) or (kb|g.1984.peg.1731) or (kb|g.1984.peg.4231) or (kb|g.1984.peg.4919) or (kb|g.1984.peg.4207) or (kb|g.1984.peg.1167)

5. hexadecanoyl-ACP:[acyl-carrier-protein] transferase
   CoA + hexadecanoyl-acp <-> Palmitoyl-CoA + ACP  (cytosol_0)
   Genes: kb|g.1984.peg.3539

6. malonyl-ACP:[acyl-carrier-protein] transferase, EC 2.3.1.39, 2.3.1.85, 2.3.1.86
   Malonyl-CoA + ACP <-> CoA + Malonyl-acyl-carrierprotein-  (cytosol_0)
   Genes: kb|g.1984.peg.3539

7. butyryl-[acyl-carrier protein]:malonyl-[acyl-carrier-protein], EC 2.3.1.179, 2.3.1.180, 2.3.1.41
   H+ + Butyryl-ACP + Malonyl-acyl-carrierprotein- -> CO2 + 3-Oxohexanoyl-[acp] + ACP  (cytosol_0)
   Genes: (((kb|g.1984.peg.2869) or (kb|g.1984.peg.2514) or (kb|g.1984.peg.3907)) and ((kb|g.1984.peg.652) or (kb|g.1984.peg.3601) or (kb|g.1984.peg.4537) or (kb|g.1984.peg.4669))) or (kb|g.1984.peg.4059)

8. (3R)-3-Hydroxyhexanoyl-[acyl-carrier-protein]:NADP+ oxidoreductase, EC 1.1.1.100, 2.3.1.85, 2.3.1.86
   NADP + D-3-Hydroxyhexanoyl-[acp] <-> NADPH + H+ + 3-Oxohexanoyl-[acp]  (cytosol_0)
   Genes: (kb|g.1984.peg.3536) or (kb|g.1984.peg.2484) or (kb|g.1984.peg.4288) or (kb|g.1984.peg.1731) or (kb|g.1984.peg.4231) or (kb|g.1984.peg.4919) or (kb|g.1984.peg.4207) or (kb|g.1984.peg.1167)

9. acetyl-CoA:[acyl-carrier-protein] S-acetyltransferase, EC 2.3.1.179, 2.3.1.180, 2.3.1.38
   Acetyl-CoA + ACP <-> CoA + Acetyl-ACP  (cytosol_0)
   Genes: ((kb|g.1984.peg.2869) or (kb|g.1984.peg.2514) or (kb|g.1984.peg.3907)) and ((kb|g.1984.peg.652) or (kb|g.1984.peg.3601) or (kb|g.1984.peg.4537) or (kb|g.1984.peg.4669))

10. Acyl-[acyl-carrier-protein]:malonyl-[acyl-carrier-protein], EC 2.3.1.179, 2.3.1.180, 2.3.1.41
   H+ + Malonyl-acyl-carrierprotein- + Acetyl-ACP -> CO2 + Acetoacetyl-ACP + ACP  (cytosol_0)
   Genes: (((kb|g.1984.peg.2869) or (kb|g.1984.peg.2514) or (kb|g.1984.peg.3907)) and ((kb|g.1984.peg.652) or (kb|g.1984.peg.3601) or (kb|g.1984.peg.4537) or (kb|g.1984.peg.4669))) or (kb|g.1984.peg.4059)

11. (3R)-3-Hydroxybutanoyl-[acyl-carrier protein]:NADP+ oxidoreductase, EC 1.1.1.100, 2.3.1.85, 2.3.1.86
   NADP + (R)-3-Hydroxybutanoyl-[acyl-carrier protein] <-> NADPH + H+ + Acetoacetyl-ACP  (cytosol_0)
   Genes: (kb|g.1984.peg.3536) or (kb|g.1984.peg.2484) or (kb|g.1984.peg.4288) or (kb|g.1984.peg.1731) or (kb|g.1984.peg.4231) or (kb|g.1984.peg.4919) or (kb|g.1984.peg.4207) or (kb|g.1984.peg.1167)

12. dodecanoyl-[acyl-carrier-protein]:malonyl-[acyl-carrier-protein], EC 2.3.1.179, 2.3.1.180, 2.3.1.41
   H+ + Dodecanoyl-ACP + Malonyl-acyl-carrierprotein- -> CO2 + 3-oxotetradecanoyl-acp + ACP  (cytosol_0)
   Genes: (((kb|g.1984.peg.2869) or (kb|g.1984.peg.2514) or (kb|g.1984.peg.3907)) and ((kb|g.1984.peg.652) or (kb|g.1984.peg.3601) or (kb|g.1984.peg.4537) or (kb|g.1984.peg.4669))) or (kb|g.1984.peg.4059)

13. (3R)-3-Hydroxytetradecanoyl-[acyl-carrier-protein]:NADP+, EC 1.1.1.100, 2.3.1.85, 2.3.1.86
   NADP + HMA <-> NADPH + H+ + 3-oxotetradecanoyl-acp  (cytosol_0)
   Genes: (kb|g.1984.peg.3536) or (kb|g.1984.peg.2484) or (kb|g.1984.peg.4288) or (kb|g.1984.peg.1731) or (kb|g.1984.peg.4231) or (kb|g.1984.peg.4919) or (kb|g.1984.peg.4207) or (kb|g.1984.peg.1167)

14. Decanoyl-[acyl-carrier protein]:malonyl-[acyl-carrier-protein], EC 2.3.1.179, 2.3.1.180, 2.3.1.41
   H+ + Decanoyl-ACP + Malonyl-acyl-carrierprotein- -> CO2 + 3-oxododecanoyl-acp + ACP  (cytosol_0)
   Genes: (((kb|g.1984.peg.2869) or (kb|g.1984.peg.2514) or (kb|g.1984.peg.3907)) and ((kb|g.1984.peg.652) or (kb|g.1984.peg.3601) or (kb|g.1984.peg.4537) or (kb|g.1984.peg.4669))) or (kb|g.1984.peg.4059)

15. (3R)-3-Hydroxydodecanoyl-[acyl-carrier-protein]:NADP+ oxidoreductase, EC 1.1.1.100, 2.3.1.85, 2.3.1.86
   NADP + D-3-Hydroxydodecanoyl-[acp] <-> NADPH + H+ + 3-oxododecanoyl-acp  (cytosol_0)
   Genes: (kb|g.1984.peg.3536) or (kb|g.1984.peg.2484) or (kb|g.1984.peg.4288) or (kb|g.1984.peg.1731) or (kb|g.1984.peg.4231) or (kb|g.1984.peg.4919) or (kb|g.1984.peg.4207) or (kb|g.1984.peg.1167)

16. Tetradecanoyl-[acyl-carrier protein]:malonyl-[acyl-carrier-protein], EC 2.3.1.179, 2.3.1.180, 2.3.1.41
   H+ + Myristoyl-ACP + Malonyl-acyl-carrierprotein- -> CO2 + 3-oxohexadecanoyl-acp + ACP  (cytosol_0)
   Genes: (((kb|g.1984.peg.2869) or (kb|g.1984.peg.2514) or (kb|g.1984.peg.3907)) and ((kb|g.1984.peg.652) or (kb|g.1984.peg.3601) or (kb|g.1984.peg.4537) or (kb|g.1984.peg.4669))) or (kb|g.1984.peg.4059)

17. (3R)-3-Hydroxypalmitoyl-[acyl-carrier-protein]:NADP+ oxidoreductase, EC 1.1.1.100, 2.3.1.85, 2.3.1.86
   NADP + R-3-hydroxypalmitoyl-acyl-carrierprotein- <-> NADPH + H+ + 3-oxohexadecanoyl-acp  (cytosol_0)
   Genes: (kb|g.1984.peg.3536) or (kb|g.1984.peg.2484) or (kb|g.1984.peg.4288) or (kb|g.1984.peg.1731) or (kb|g.1984.peg.4231) or (kb|g.1984.peg.4919) or (kb|g.1984.peg.4207) or (kb|g.1984.peg.1167)

18. Octanoyl-[acyl-carrier protein]:malonyl-[acyl-carrier-protein], EC 2.3.1.179, 2.3.1.180, 2.3.1.41
   H+ + Octanoyl-ACP + Malonyl-acyl-carrierprotein- -> CO2 + 3-oxodecanoyl-acp + ACP  (cytosol_0)
   Genes: (((kb|g.1984.peg.2869) or (kb|g.1984.peg.2514) or (kb|g.1984.peg.3907)) and ((kb|g.1984.peg.652) or (kb|g.1984.peg.3601) or (kb|g.1984.peg.4537) or (kb|g.1984.peg.4669))) or (kb|g.1984.peg.4059)

19. (3R)-3-Hydroxydecanoyl-[acyl-carrier-protein]:NADP+ oxidoreductase, EC 1.1.1.100, 2.3.1.85, 2.3.1.86
   NADP + (R)-3-Hydroxydecanoyl-[acyl-carrier protein] <-> NADPH + H+ + 3-oxodecanoyl-acp  (cytosol_0)
   Genes: (kb|g.1984.peg.3536) or (kb|g.1984.peg.2484) or (kb|g.1984.peg.4288) or (kb|g.1984.peg.1731) or (kb|g.1984.peg.4231) or (kb|g.1984.peg.4919) or (kb|g.1984.peg.4207) or (kb|g.1984.peg.1167)

20. (3R)-3-Hydroxypalmitoyl-[acyl-carrier-protein] hydro-lyase, EC 2.3.1.85, 2.3.1.86, 4.2.1.59
   HMA <-> H2O + (2E)-Tetradecenoyl-[acp]  (cytosol_0)
   Genes: kb|g.1984.peg.1676

21. Tetradecanoyl-[acyl-carrier protein]:malonyl-CoA, EC 1.3.1.9, 2.3.1.86
   NADH + H+ + (2E)-Tetradecenoyl-[acp] -> NAD + Myristoyl-ACP  (cytosol_0)
   Genes: kb|g.1984.peg.2686

22. (3R)-3-Hydroxybutanoyl-[acyl-carrier-protein] hydro-lyase, EC 2.3.1.85, 2.3.1.86, 4.2.1.58
   (R)-3-Hydroxyoctanoyl-[acyl-carrier protein] <-> H2O + (2E)-Octenoyl-[acp]  (cytosol_0)
   Genes: kb|g.1984.peg.1676

23. Octanoyl-[acyl-carrier protein]:malonyl-CoA, EC 1.3.1.9, 2.3.1.86
   NADH + H+ + (2E)-Octenoyl-[acp] -> NAD + Octanoyl-ACP  (cytosol_0)
   Genes: kb|g.1984.peg.2686

24. (3R)-3-Hydroxybutanoyl-[acyl-carrier-protein] hydro-lyase, EC 4.2.1.58
   (R)-3-Hydroxybutanoyl-[acyl-carrier protein] <-> H2O + But-2-enoyl-[acyl-carrier protein]  (cytosol_0)
   Genes: kb|g.1984.peg.1676

25. Butyryl-[acyl-carrier protein]:malonyl-CoA, EC 1.3.1.9, 2.3.1.86
   NADH + H+ + But-2-enoyl-[acyl-carrier protein] -> NAD + Butyryl-ACP  (cytosol_0)
   Genes: kb|g.1984.peg.2686

26. (3R)-3-Hydroxybutanoyl-[acyl-carrier-protein] hydro-lyase, EC 2.3.1.85, 2.3.1.86, 4.2.1.58
   (R)-3-Hydroxydecanoyl-[acyl-carrier protein] <-> H2O + (2E)-Decenoyl-[acp]  (cytosol_0)
   Genes: kb|g.1984.peg.1676

27. Decanoyl-[acyl-carrier protein]:malonyl-CoA, EC 1.3.1.9, 2.3.1.86
   NADH + H+ + (2E)-Decenoyl-[acp] -> NAD + Decanoyl-ACP  (cytosol_0)
   Genes: kb|g.1984.peg.2686

28. Palmitate:CoA ligase (AMP-forming), EC 6.2.1.3
   ATP + CoA + H+ + Palmitate -> PPi + AMP + Palmitoyl-CoA  (cytosol_0)
   Genes: (kb|g.1984.peg.2924) or (kb|g.1984.peg.2673) or (kb|g.1984.peg.1790) or (kb|g.1984.peg.1823)

29. (3R)-3-Hydroxypalmitoyl-[acyl-carrier-protein] hydro-lyase, EC 2.3.1.85, 2.3.1.86, 4.2.1.61
   R-3-hydroxypalmitoyl-acyl-carrierprotein- <-> H2O + (2E)-Hexadecenoyl-[acp]  (cytosol_0)
   Genes: kb|g.1984.peg.1676

30. Hexadecanoyl-[acyl-carrier protein]:malonyl-CoA, EC 1.3.1.9, 2.3.1.86
   NADH + H+ + (2E)-Hexadecenoyl-[acp] -> NAD + hexadecanoyl-acp  (cytosol_0)
   Genes: kb|g.1984.peg.2686

31. (3R)-3-Hydroxybutanoyl-[acyl-carrier-protein] hydro-lyase, EC 2.3.1.85, 2.3.1.86, 4.2.1.58
   D-3-Hydroxydodecanoyl-[acp] <-> H2O + (2E)-Dodecenoyl-[acp]  (cytosol_0)
   Genes: kb|g.1984.peg.1676

32. Dodecanoyl-[acyl-carrier protein]:malonyl-CoA, EC 1.3.1.9, 2.3.1.86
   NADH + H+ + (2E)-Dodecenoyl-[acp] -> NAD + Dodecanoyl-ACP  (cytosol_0)
   Genes: kb|g.1984.peg.2686

Subsystem: Fatty acid biosynthesis